AspWSBS2006 (maureencarey/paradigm): Oxidative Phosphorylation
Organism: an organism or community that the file does not name
4 reactions and 7 genes.
The model file names no subsystems; reactions are grouped by the subsystem or pathway that their identifiers have in BiGG, VMH, KEGG or MetaCyc, so a group may be only a fragment of its pathway.

1. Thioredoxin reductase (NADPH), EC 1.6.4.5, 1.8.1.9
   H+ + Nicotinamide adenine dinucleotide phosphate - reduced + Oxidized thioredoxin → Nicotinamide adenine dinucleotide phosphate + Reduced thioredoxin  (cytosol)
   Genes: (A8A55_0076-t41_1-p1 and A8A55_0301-t41_1-p1) or (A8A55_0301-t41_1-p1 and A8A55_1288-t41_1-p1) or A8A55_0076-t41_1-p1 or A8A55_0301-t41_1-p1 or A8A55_1288-t41_1-p1

2. NADPH Quinone Reductase (Menaquinone-8)
   H+ + Menaquinone 8 + Nicotinamide adenine dinucleotide phosphate - reduced → Menaquinol 8 + Nicotinamide adenine dinucleotide phosphate  (cytosol)
   Genes: A8A55_1990-t41_1-p1

3. Calcium transport via ABC system, EC 3.6.3.8
   ATP [cytosol] + Calcium [extracellular space] + H2O [cytosol] → ADP [cytosol] + Calcium [cytosol] + H+ [cytosol] + Phosphate [cytosol]
   Genes: A8A55_1589-t41_1-p1

4. ATP synthase (four protons for one ATP), EC 3.6.3.14
   ADP [cytosol] + 4 H+ [extracellular space] + Phosphate [cytosol] → ATP [cytosol] + H2O [cytosol] + 3 H+ [cytosol]
   Genes: (A8A55_1628-t41_1-p1 and A8A55_1628-t41_1-p1) or (A8A55_1628-t41_1-p1 and A8A55_1785-t41_1-p1) or A8A55_1628-t41_1-p1

Genes: A8A55_0076-t41_1-p1, A8A55_0301-t41_1-p1, A8A55_1288-t41_1-p1, A8A55_1990-t41_1-p1, A8A55_1589-t41_1-p1, A8A55_1628-t41_1-p1, A8A55_1785-t41_1-p1